GCA_014131695.1 (dienerlab/2026_strain_course): phosphatidylethanolamine biosynthesis I
Organism: an organism or community that the file does not name
17 reactions and 1 gene.

- H+ + ps_BS → CO2 + Phosphatidylethanolamine in the cytosol. Phsophatidyl-L-serine carboxy-lyase (EC 4.1.1.65), encoded by CP036346_1_270.
- 2 H+ + phosphatidylserine didodecanoyl → CO2 + phosphatidylethanolamine didodecanoyl in the cytosol. Phosphatidylserine decarboxylase (n-C12:0) (EC 4.1.1.65), encoded by CP036346_1_270.
- 2 H+ + phosphatidylserine ditetradecanoyl → CO2 + phosphatidylethanolamine ditetradecanoyl in the cytosol. Phosphatidylserine decarboxylase (n-C14:0) (EC 4.1.1.65), encoded by CP036346_1_270.
- 2 H+ + phosphatidylserine ditetradec-7-enoyl → CO2 + phosphatidylethanolamine ditetradec-7-enoyl in the cytosol. Phosphatidylserine decarboxylase (n-C14:1) (EC 4.1.1.65), encoded by CP036346_1_270.
- 2 H+ + phosphatidylserine dihexadecanoyl → CO2 + phosphatidylethanolamine dihexadecanoyl in the cytosol. Phosphatidylserine decarboxylase (n-C16:0) (EC 4.1.1.65), encoded by CP036346_1_270.
- 2 H+ + phosphatidylserine dihexadec-9-enoyl → CO2 + phosphatidylethanolamine dihexadec-9enoyl in the cytosol. Phosphatidylserine decarboxylase (n-C16:1) (EC 4.1.1.65), encoded by CP036346_1_270.
- 2 H+ + phosphatidylserine dioctadecanoyl → CO2 + phosphatidylethanolamine dioctadecanoyl in the cytosol. Phosphatidylserine decarboxylase (n-C18:0) (EC 4.1.1.65), encoded by CP036346_1_270.
- 2 H+ + phosphatidylserine dioctadec-11-enoyl → CO2 + phosphatidylethanolamine dioctadec-11-enoyl in the cytosol. Phosphatidylserine decarboxylase (n-C18:1) (EC 4.1.1.65), encoded by CP036346_1_270.
- H+ + phosphatidylserine (Ecoli) → CO2 + Phosphatidylethanolamine (Ecoli) in the cytosol. Phosphatidylserine decarboxylase (Ecoli) (EC 4.1.1.65), encoded by CP036346_1_270.
- 2 H+ + Diisoheptadecanoylphosphatidylserine ⇌ CO2 + Diisoheptadecanoylphosphatidylethanolamine in the cytosol. isoheptadecanoyl-phosphatidylserine decarboxylase (EC 4.1.1.65), encoded by CP036346_1_270.
- 2 H+ + Dianteisoheptadecanoylphosphatidylserine ⇌ CO2 + Dianteisoheptadecanoylphosphatidylethanolamine in the cytosol. anteisoheptadecanoyl-phosphatidylserine decarboxylase (EC 4.1.1.65), encoded by CP036346_1_270.
- 2 H+ + Diisotetradecanoylphosphatidylserine ⇌ CO2 + Diisotetradecanoylphosphatidylethanolamine in the cytosol. isotetradecanoyl-phosphatidylserine decarboxylase (EC 4.1.1.65), encoded by CP036346_1_270.
- 2 H+ + Diisopentadecanoylphosphatidylserine ⇌ CO2 + Diisopentadecanoylphosphatidylethanolamine in the cytosol. isopentadecanoyl-phosphatidylserine decarboxylase (EC 4.1.1.65), encoded by CP036346_1_270.
- 2 H+ + Dianteisopentadecanoylphosphatidylserine ⇌ CO2 + Dianteisopentadecanoylphosphatidylethanolamine in the cytosol. anteisopentadecanoyl-phosphatidylserine decarboxylase (EC 4.1.1.65), encoded by CP036346_1_270.
- 2 H+ + Diisohexadecanoylphosphatidylserine ⇌ CO2 + Diisohexadecanoylphosphatidylethanolamine in the cytosol. isohexadecanoyl-phosphatidylserine decarboxylase (EC 4.1.1.65), encoded by CP036346_1_270.
- H+ + 2,3-O-phytanyl-sn-glycero-1-phosphoserine → CO2 + 2,3-O-phytanyl-sn-glycero-1-phosphoethanolamine in the cytosol. archaetidylserine decarboxylase (EC 4.1.1.65), encoded by CP036346_1_270.
- H+ + 2-O-(3’-hydroxy)phytanyl-3-O-phytanyl-sn-glycero-l-phosphoserine → CO2 + 2-O-(3’-hydroxy)phytanyl-3-O-phytanyl-sn-glycero-l-phosphoethanolamine in the cytosol. hydroxyarchaetidylserine decarboxylase (EC 4.1.1.65), encoded by CP036346_1_270.